One subsystem of yl2_transposed_filled_constrained (YahyaFarooqi/AntiGEM), a genome-scale metabolic model of Bacillus subtilis subsp. subtilis str. 168: 10 reactions and 14 genes.
The model file names no subsystems; reactions are grouped by the subsystem or pathway that their identifiers have in BiGG, VMH, KEGG or MetaCyc, so a group may be only a fragment of its pathway.

1. Enolase, EC 4.2.1.11
   D-Glycerate 2-phosphate <=> H2O + Phosphoenolpyruvate  (cytosol)
   Genes: eno [BSU33900]

2. Pyruvate kinase, EC 2.7.1.40
   ADP + H+ + Phosphoenolpyruvate => ATP + Pyruvate  (cytosol)
   Genes: pyk [BSU29180]

3. Pyruvate dehydrogenase, EC 1.8.1.4, 1.2.1.51, 1.2.4.1, 2.3.1.12
   CoA + NAD+ + Pyruvate => Acetyl-CoA + CO2 + NADH  (cytosol)
   Genes: pdhA [BSU14580] and pdhB [BSU14590] and pdhC [BSU14600] and pdhD [BSU14610]

4. Glucose-6-phosphate isomerase, EC 5.3.1.9
   D-Glucose 6-phosphate <=> D-Fructose 6-phosphate  (cytosol)
   Genes: pgi [BSU31350]

5. Phosphofructokinase, EC 2.7.1.11
   ATP + D-Fructose 6-phosphate => ADP + D-Fructose 1,6-bisphosphate + H+  (cytosol)
   Genes: pfkA [BSU29190]

6. Fructose-bisphosphate aldolase, EC 4.1.2.13
   D-Fructose 1,6-bisphosphate <=> Dihydroxyacetone phosphate + Glyceraldehyde 3-phosphate  (cytosol)
   Genes: iolJ [BSU39670] or fbaA [BSU37120]

7. Triose-phosphate isomerase, EC 5.3.1.1
   Dihydroxyacetone phosphate <=> Glyceraldehyde 3-phosphate  (cytosol)
   Genes: tpiA [BSU33920]

8. Glyceraldehyde-3-phosphate dehydrogenase, EC 1.2.1.12, 1.2.1.59
   Glyceraldehyde 3-phosphate + NAD+ + Phosphate => 3-Phospho-D-glyceroyl phosphate + H+ + NADH  (cytosol)
   Genes: gapA [BSU33940]

9. Phosphoglycerate kinase, EC 2.7.2.3
   3-Phospho-D-glycerate + ATP <=> 3-Phospho-D-glyceroyl phosphate + ADP  (cytosol)
   Genes: pgk [BSU33930]

10. Phosphoglycerate mutase, EC 5.4.2.1, 5.4.2.11, 5.4.2.12
   D-Glycerate 2-phosphate <=> 3-Phospho-D-glycerate  (cytosol)
   Genes: pgm [BSU33910]

Genes: iolJ, fbaA, gapA, eno, pgi, pyk, tpiA, pdhA, pdhB, pdhC, pdhD, pfkA, pgk, pgm

Subsystem: Glycolysis / Gluconeogenesis